One subsystem of DP (cumbof/muODE), a genome-scale metabolic model of an organism or community that the file does not name: 12 reactions and 5 genes.

- L-Tyrosine + 4-methylthio 2-oxobutyrate ⇌ L-Methionine + p-hydroxyphenylpyruvate in the cytosol. methionine aminotransferase (EC 2.6.1.1, 2.6.1.57, 2.6.1.5, 2.6.1.27), encoded by DS996355_1_164 or DS996359_1_67 or DS996360_1_16 or DS996361_1_61.
- L-Glutamate + 4-methylthio 2-oxobutyrate ⇌ 2-Oxoglutarate + L-Methionine in the cytosol. 2-keto-4-methylthiobutyrate transamination (EC 2.6.1.1, 2.6.1.57, 2.6.1.27), encoded by DS996355_1_164 or DS996359_1_534 or DS996359_1_67 or DS996360_1_16 or DS996361_1_61.
- 2-Oxoglutarate + L-Aspartate ⇌ L-Glutamate + Oxaloacetate in the cytosol. L-Aspartate:2-oxoglutarate aminotransferase (EC 2.6.1.1, 2.6.1.57, 2.6.1.27), encoded by DS996355_1_164 or DS996359_1_534 or DS996359_1_67 or DS996360_1_16 or DS996361_1_61.
- 2-Oxoglutarate + L-Tryptophan ⇌ L-Glutamate + Indolepyruvate in the cytosol. L-Tryptophan:2-oxoglutarate aminotransferase (EC 2.6.1.1, 2.6.1.57, 2.6.1.27), encoded by DS996355_1_164 or DS996359_1_534 or DS996359_1_67 or DS996360_1_16 or DS996361_1_61.
- 2-Oxoglutarate + L-Phenylalanine ⇌ L-Glutamate + Phenylpyruvate in the cytosol. L-Phenylalanine:2-oxoglutarate aminotransferase (EC 2.6.1.1, 2.6.1.57, 2.6.1.27), encoded by DS996355_1_164 or DS996359_1_534 or DS996359_1_67 or DS996360_1_16 or DS996361_1_61.
- 2-Oxoglutarate + L-Tyrosine ⇌ L-Glutamate + p-hydroxyphenylpyruvate in the cytosol. L-Tyrosine:2-oxoglutarate aminotransferase (EC 2.6.1.1, 2.6.1.57, 2.6.1.27), encoded by DS996355_1_164 or DS996359_1_534 or DS996359_1_67 or DS996360_1_16 or DS996361_1_61.
- 2-Oxoglutarate + L-Cysteine ⇌ L-Glutamate + Mercaptopyruvate in the cytosol. L-Cysteine:2-oxoglutarate aminotransferase (EC 2.6.1.1, 2.6.1.57, 2.6.1.27), encoded by DS996355_1_164 or DS996359_1_534 or DS996359_1_67 or DS996360_1_16 or DS996361_1_61.
- 2-Oxoglutarate + L-Cysteate ⇌ L-Glutamate + 3-Sulfopyruvate in the cytosol. L-Cysteate:2-oxoglutarate aminotransferase (EC 2.6.1.1, 2.6.1.57, 2.6.1.27), encoded by DS996355_1_164 or DS996359_1_534 or DS996359_1_67 or DS996360_1_16 or DS996361_1_61.
- 2-Oxoglutarate + 3-Sulfinoalanine ⇌ L-Glutamate + 3-Sulfinopyruvate in the cytosol. 3-Sulfino-L-alanine:2-oxoglutarate aminotransferase (EC 2.6.1.1, 2.6.1.57, 2.6.1.27), encoded by DS996355_1_164 or DS996359_1_534 or DS996359_1_67 or DS996360_1_16 or DS996361_1_61.
- 2-Oxoglutarate + 5-Hydroxy-L-tryptophan ⇌ L-Glutamate + 5-Hydroxyindolepyruvate in the cytosol. 5-Hydroxy-L-tryptophan:2-oxoglutarate aminotransferase (EC 2.6.1.1, 2.6.1.57, 2.6.1.27), encoded by DS996355_1_164 or DS996359_1_534 or DS996359_1_67 or DS996360_1_16 or DS996361_1_61.
- 2-Oxoglutarate + (2S,4R)-2-amino-4-hydroxypentanedioate ⇌ L-Glutamate + (2R)-2-hydroxy-4-oxopentanedioate in the cytosol. L-erythro-4-Hydroxyglutamate:2-oxoglutarate aminotransferase (EC 2.6.1.1, 2.6.1.57, 2.6.1.27), encoded by DS996355_1_164 or DS996359_1_534 or DS996359_1_67 or DS996360_1_16 or DS996361_1_61.
- Oxaloacetate + Pretyrosine ⇌ L-Aspartate + Prephenate in the cytosol. L-arogenate:2-oxoglutarate aminotransferase (EC 2.6.1.1, 2.6.1.57, 2.6.1.27), encoded by DS996355_1_164 or DS996359_1_534 or DS996359_1_67 or DS996360_1_16 or DS996361_1_61.

Subsystem: 4-hydroxyphenylpyruvate biosynthesis